SRR9206208.asm1 (Gibbons-Lab/2021_microbiome_course_data): Cholesterol degradation
Organism: an organism or community that the file does not name
29 reactions and 2 genes.
The model file names no subsystems; reactions are grouped by the subsystem or pathway that their identifiers have in BiGG, VMH, KEGG or MetaCyc, so a group may be only a fragment of its pathway.

1. MNXR19104 (CHOL1)
   Chsterol c + Nicotinamide adenine dinucleotide -> Cholest-4-en-3-one + H+ + Nicotinamide adenine dinucleotide - reduced  (cytosol)
   Genes: k141_54_2

2. MNXR19061 (CYP1)
   Cholest-4-en-3-one + Nicotinamide adenine dinucleotide - reduced + O2 -> H+ + H2O + 26-Hydroxycholest-4-en-3-one + Nicotinamide adenine dinucleotide  (cytosol)

3. CYP2
   26-Hydroxycholest-4-en-3-one + Nicotinamide adenine dinucleotide -> H+ + Nicotinamide adenine dinucleotide - reduced + 26-Oxocholest-4-en-3-one  (cytosol)

4. CYP3
   H+ + Nicotinamide adenine dinucleotide - reduced + O2 + 26-Oxocholest-4-en-3-one -> 26-Carboxycholest-4-en-3-one + H2O + Nicotinamide adenine dinucleotide  (cytosol)

5. MNXR86378 (FADD17)
   ATP + 26-Carboxycholest-4-en-3-one + Coenzyme A + 3 H+ -> ADP + CoA-cholest-4-en-3-one C8 side chain + Phosphate  (cytosol)

6. MNXR87732 (FADE281)
   CoA-cholest-4-en-3-one C8 side chain + Flavin adenine dinucleotide oxidized -> CoA-24-ene-cholest-4-en-3-one C8 side chain + Flavin adenine dinucleotide reduced  (cytosol)

7. ECHA191
   CoA-24-ene-cholest-4-en-3-one C8 side chain + H2O <-> CoA-24-hydroxy-cholest-4-en-3-one C8 side chain  (cytosol)

8. FADB2
   CoA-24-hydroxy-cholest-4-en-3-one C8 side chain + Nicotinamide adenine dinucleotide -> H+ + Nicotinamide adenine dinucleotide - reduced + CoA-24-one-cholest-4-en-3-one C8 side chain  (cytosol)

9. MNXR76950 (FADE51)
   Coenzyme A + CoA-24-one-cholest-4-en-3-one C8 side chain -> CoA-cholest-4-en-3-one C5 side chain + Propanoyl-CoA  (cytosol)

10. MNXR87732 (CHOLCOA)
   CoA-cholest-4-en-3-one C5 side chain + Flavin adenine dinucleotide oxidized -> CoA-22-ene-cholest-4-en-3-one C5 side chain + Flavin adenine dinucleotide reduced  (cytosol)

11. ECHA192
   CoA-22-ene-cholest-4-en-3-one C5 side chain + H2O <-> CoA-22-hydroxy-cholest-4-en-3-one C5 side chain  (cytosol)

12. FADB3
   CoA-22-hydroxy-cholest-4-en-3-one C5 side chain + Nicotinamide adenine dinucleotide -> H+ + Nicotinamide adenine dinucleotide - reduced + CoA-22-one-cholest-4-en-3-one C5 side chain  (cytosol)

13. MNXR22325 (FADE52)
   Coenzyme A + CoA-22-one-cholest-4-en-3-one C5 side chain -> Acetyl-CoA + CoA-cholest-4-en-3-one C3 side chain  (cytosol)

14. MNXR87738 (FADE282)
   CoA-cholest-4-en-3-one C3 side chain + Flavin adenine dinucleotide oxidized + H+ -> CoA-20-ene-cholest-4-en-3-one C5 side chain + Flavin adenine dinucleotide reduced  (cytosol)

15. ECHA193
   CoA-20-ene-cholest-4-en-3-one C5 side chain + H2O <-> CoA-20-hydroxy-cholest-4-en-3-one C5 side chain  (cytosol)

16. MNXR76960 (PRCOA1)
   CoA-20-hydroxy-cholest-4-en-3-one C5 side chain -> Androst-4-ene-3,17-dione + 4 H+ + Propanoyl-CoA  (cytosol)

17. MNXR85993 (KSTD)
   Androst-4-ene-3,17-dione + Nicotinamide adenine dinucleotide -> Androsta-1,4-diene-3,17-dione + H+ + Nicotinamide adenine dinucleotide - reduced  (cytosol)

18. R09860 (KSH)
   Androsta-1,4-diene-3,17-dione + H+ + Nicotinamide adenine dinucleotide - reduced + O2 -> 9alpha-Hydroxyandrosta-1,4-diene-3,17-dione + H2O + Nicotinamide adenine dinucleotide  (cytosol)

19. MNXR19078 (3HSA)
   9alpha-Hydroxyandrosta-1,4-diene-3,17-dione -> Secophenol  (cytosol)

20. MNXR75761 (HSA)
   Secophenol + Reduced FMN + O2 -> 3,4-Dihydroxy-9,10-secoandrosta-1,3,5(10)-triene-9,17-dione + FMN C17H19N4O9P + H2O  (cytosol)

21. R04597 (HSAC)
   3,4-Dihydroxy-9,10-secoandrosta-1,3,5(10)-triene-9,17-dione + O2 -> 9,10-disecoandrosta-1(10),2-dien-4-oate  (cytosol)

22. MNXR76953 (HDAD)
   9,10-disecoandrosta-1(10),2-dien-4-oate + H2O -> (2Z,4Z)-2-Hydroxyhexa-2,4-dienoic acid + 3-[(3aS,4S,7aS)-7a-Methyl-1,5-dioxo-octahydro-1H-inden-4-yl]propanoic acid  (cytosol)

23. R09960 (HSAE)
   H2O + (2Z,4Z)-2-Hydroxyhexa-2,4-dienoic acid -> 4-Hydroxy-2-oxohexanoic acid + H+  (cytosol)

24. MNXR22341 (FADD3)
   ATP + Coenzyme A + 3 H+ + 3-[(3aS,4S,7aS)-7a-Methyl-1,5-dioxo-octahydro-1H-inden-4-yl]propanoic acid -> AMP + 3-[(3aS,4S,7aS)-7a-Methyl-1,5-dioxo-octahydro-1H-inden-4-yl]propanoyl-CoA; + Diphosphate  (cytosol)
   Genes: k141_30_74

25. HIPB
   H+ + 3-[(3aS,4S,7aS)-7a-Methyl-1,5-dioxo-octahydro-1H-inden-4-yl]propanoyl-CoA; + Nicotinamide adenine dinucleotide - reduced -> 5-hydroxy-3-[(3aS,4S,5R,7aS)-7a-methyl-1,5-dioxo-octahydro-1H-inden-4-yl]propanoyl-CoA + Nicotinamide adenine dinucleotide  (cytosol)

26. MNXR87739 (FADE30)
   5-hydroxy-3-[(3aS,4S,5R,7aS)-7a-methyl-1,5-dioxo-octahydro-1H-inden-4-yl]propanoyl-CoA + Flavin adenine dinucleotide oxidized -> Flavin adenine dinucleotide reduced + (2E)-3-[(3aS,4S,5R,7aS)-5-hydroxy-7a-methyl-1-oxo-octahydro-1H-inden-4-yl]prop-2-enoyl-CoA  (cytosol)

27. MNXR84970 (ECHA20)
   H2O + (2E)-3-[(3aS,4S,5R,7aS)-5-hydroxy-7a-methyl-1-oxo-octahydro-1H-inden-4-yl]prop-2-enoyl-CoA -> 3-[(3aS,4S,5R,7aS)-5-hydroxy-7a-methyl-1-oxo-octahydro-1H-inden-4-yl]-3-hydroxypropanoyl-CoA  (cytosol)

28. MNXR22345 (CHCD)
   3-[(3aS,4S,5R,7aS)-5-hydroxy-7a-methyl-1-oxo-octahydro-1H-inden-4-yl]-3-hydroxypropanoyl-CoA + Nicotinamide adenine dinucleotide -> H+ + 3-[(3aS,4S,5R,7aS)-5-hydroxy-7a-methyl-1-oxo-octahydro-1H-inden-4-yl]-3-oxopropanoyl-CoA + Nicotinamide adenine dinucleotide - reduced  (cytosol)

29. HIAA
   H2O + 3-[(3aS,4S,5R,7aS)-5-hydroxy-7a-methyl-1-oxo-octahydro-1H-inden-4-yl]-3-oxopropanoyl-CoA -> Acetyl-CoA + 3-[(3aS,4S,5R,7aS)-5-hydroxy-7a-methyl-1-oxo-octahydro-1H-indene-4-carboxylate  (cytosol)